One subsystem of HOT1A3_DRAM_genome_annotated_KO_2023_05_03_10_00_30_gapfill_model_SEED_model (wosnat/HOT1A3-model), a genome-scale metabolic model of an organism or community that the file does not name: 16 reactions and 14 genes.
The model file names no subsystems; reactions are grouped by the subsystem or pathway that their identifiers have in BiGG, VMH, KEGG or MetaCyc, so a group may be only a fragment of its pathway.

1. 4 hydroxy 3 polyprenylbenzoate carboxy lyase, EC 4.1.1.-
   CO2 + 2-Polyprenylphenol <-> H+ + 4-Hydroxy-3-polyprenylbenzoate  (cytosol_0)
   Genes: ACZ81_RS17430 or ACZ81_RS00880

2. L-Tyrosine:2-oxoglutarate aminotransferase, EC 2.6.1.1, 2.6.1.5, 2.6.1.57
   2-Oxoglutarate + L-Tyrosine <-> L-Glutamate + p-hydroxyphenylpyruvate  (cytosol_0)
   Genes: ACZ81_RS11065 or ACZ81_RS11420 or ACZ81_RS12715

3. 4 Hydroxyphenylpyruvate oxygen oxidoreductase hydroxylating decarboxylating, EC 1.13.11.27
   O2 + p-hydroxyphenylpyruvate -> CO2 + Homogentisate  (cytosol_0)
   Genes: ACZ81_RS07490

4. chorismate pyruvate-lyase (4-hydroxybenzoate-forming), EC 4.1.3.40
   Chorismate -> Pyruvate + 4-Hydroxybenzoate  (cytosol_0)
   Genes: ACZ81_RS00335

5. all trans octaprenyl diphosphate 4 hydroxybenzoate 3 octaprenyltransferase, EC 2.5.1.-, 2.5.1.39
   4-Hydroxybenzoate + Farnesylfarnesylgeraniol -> PPi + H+ + 3-Octaprenyl-4-hydroxybenzoate  (cytosol_0)
   Genes: ACZ81_RS00340

6. 3 octaprenyl 4 hydroxybenzoate carboxy lyase, EC 4.1.1.-
   H+ + 3-Octaprenyl-4-hydroxybenzoate -> CO2 + 2-Octaprenylphenol  (cytosol_0)
   Genes: ACZ81_RS17430 or ACZ81_RS00880

7. rxn03394, EC 1.14.13.-
   NADPH + O2 + H+ + 2-Octaprenylphenol -> H2O + NADP + 2-Octaprenyl-6-hydroxyphenol  (cytosol_0)
   Genes: ACZ81_RS14540

8. S adenosyl L methionine 3 all trans octaprenylbenzene 1 2 diol 2 O methyltransferase, EC 2.1.1.222
   S-Adenosyl-L-methionine + 2-Octaprenyl-6-hydroxyphenol <-> S-Adenosyl-homocysteine + H+ + 2-Octaprenyl-6-methoxyphenol  (cytosol_0)
   Genes: ACZ81_RS10695

9. 3-demethylubiquinone-9 3-o-methyltransferase, EC 2.1.1.64
   S-Adenosyl-L-methionine + 2-Octaprenyl-3-methyl-5-hydroxy-6-methoxy-1,4-benzoquinone <-> S-Adenosyl-homocysteine + H+ + Ubiquinone-8  (cytosol_0)
   Genes: ACZ81_RS10695

10. rxn03396, EC 1.14.13.-
   NADPH + O2 + 2-Octaprenyl-6-methoxyphenol -> H2O + NADP + H+ + 2-Octaprenyl-6-methoxy-1,4-benzoquinone  (cytosol_0)
   Genes: ACZ81_RS14545

11. rxn03397_c0, EC 2.1.1.201
   S-Adenosyl-L-methionine + 2-Octaprenyl-6-methoxy-1,4-benzoquinone -> S-Adenosyl-homocysteine + H+ + 2-Octaprenyl-3-methyl-6-methoxy-1,4-benzoquinone  (cytosol_0)
   Genes: ACZ81_RS17515

12. 2 Octaprenyl 3 methyl 6 methoxy 1 4 benzoquinone NADPH2 oxygen oxidoreductase, EC 1.14.13.-
   NADPH + O2 + H+ + 2-Octaprenyl-3-methyl-6-methoxy-1,4-benzoquinone -> H2O + NADP + 2-Octaprenyl-3-methyl-5-hydroxy-6-methoxy-1,4-benzoquinone  (cytosol_0)
   Genes: ACZ81_RS07170

13. rxn03392, EC 1.14.13.-
   NADPH + O2 + 2-Hexaprenyl-3-methyl-6-methoxy-1,4-benzoquinone -> H2O + NADP + 2-Hexaprenyl-3-methyl-5-hydroxy-6-methoxy-1,4-benzoquinone  (cytosol_0)
   Genes: ACZ81_RS08865

14. 1R 6R 6 hydroxy 2 succinylcyclohexa 2 4 diene 1 carboxylate hydrolyase 2 succinylbenzoate forming, EC 4.2.1.113
   SHCHC -> H2O + Succinylbenzoate  (cytosol_0)
   Genes: unknown gene

15. O-Succinylbenzoate:CoA ligase (AMP-forming), EC 6.2.1.26
   Succinylbenzoate + CoA + ATP -> H+ + AMP + Succinylbenzoyl-CoA + PPi  (cytosol_0)
   Genes: unknown gene

16. Chorismate hydroxymutase, EC 5.4.4.2, 5.4.99.6
   Chorismate -> Isochorismate  (cytosol_0)
   Genes: unknown gene

Subsystem: Ubiquinone and other terpenoid-quinone biosynthesis